A KEGG organism pathway
Organism: Helicobacter pylori Aklavik117 (Prokaryotes > Bacteria > Campylobacterota > Helicobacter) (part 4 of 4)
Derived from the reference map by orthology, which does not show that the pathway is active here.

Further reactions
  Xanthosine <=> Xanthine. Xanthosine + Orthophosphate <=> Xanthine + alpha-D-Ribose 1-phosphate (R02297, EC 2.4.2.1). Catalysed by purine-nucleoside phosphorylase: HPAKL117_05570.
  Deoxyguanosine <=> dGMP. dGMP + H2O <=> Deoxyguanosine + Orthophosphate (R01968, EC 3.1.3.5). Catalysed by 5'/3'-nucleotidase: surE.
  Deoxyguanosine <=> Guanine. Deoxyguanosine + Orthophosphate <=> Guanine + 2-Deoxy-D-ribose 1-phosphate (R01969, EC 2.4.2.1). Catalysed by purine-nucleoside phosphorylase: HPAKL117_05570.
  Tetrahydrofolate <=> 10-Formyltetrahydrofolate. 10-Formyltetrahydrofolate + H2O <=> Formate + Tetrahydrofolate (R00944, EC 3.5.1.10). Catalysed by formyltetrahydrofolate deformylase: HPAKL117_06855.
  Folinic acid <=> 5,10-Methenyltetrahydrofolate. ATP + Folinic acid + H+ <=> ADP + Orthophosphate + 5,10-Methenyltetrahydrofolate (R02301, EC 6.3.3.2). Catalysed by 5-formyltetrahydrofolate cyclo-ligase: HPAKL117_03625.
  Tetrahydrofolate <=> 10-Formyltetrahydrofolate. L-Methionyl-tRNA + 10-Formyltetrahydrofolate <=> Tetrahydrofolate + N-Formylmethionyl-tRNA (R03940, EC 2.1.2.9). Catalysed by methionyl-tRNA formyltransferase: fmt (HPAKL117_05370).
  Adenylyl sulfate <=> P1,P4-Bis(5'-adenosyl)tetraphosphate. Adenylyl sulfate + ATP <=> Sulfate + P1,P4-Bis(5'-adenosyl)tetraphosphate (R01618, EC 2.7.7.53). Catalysed by ATP adenylyltransferase: HPAKL117_03510.
  Adenosine <=> Adenine. Adenosine + Orthophosphate <=> Adenine + alpha-D-Ribose 1-phosphate (R01561, EC 2.4.2.1). Catalysed by purine-nucleoside phosphorylase: HPAKL117_05570.
  AMP <=> Adenine. AMP + Diphosphate <=> Adenine + 5-Phospho-alpha-D-ribose 1-diphosphate (R00190, EC 2.4.2.7). Catalysed by adenine phosphoribosyltransferase: HPAKL117_02700.
  P1,P4-Bis(5'-adenosyl)tetraphosphate <=> ADP. ADP + ATP <=> Orthophosphate + P1,P4-Bis(5'-adenosyl)tetraphosphate (R00126, EC 2.7.7.53). Catalysed by ATP adenylyltransferase: HPAKL117_03510.
  3',5'-Cyclic AMP <=> AMP. 3',5'-Cyclic AMP + H2O <=> AMP (R00191, EC 3.1.4.17). Catalysed by 3',5'-cyclic-nucleotide phosphodiesterase: HPAKL117_01970.
  dADP <=> dAMP. ATP + dAMP <=> ADP + dADP (R01547, EC 2.7.4.3). Catalysed by adenylate kinase: adk.
  dAMP <=> Deoxyadenosine. dAMP + H2O <=> Deoxyadenosine + Orthophosphate (R02088, EC 3.1.3.5). Catalysed by 5'/3'-nucleotidase: surE.
  Deoxyadenosine <=> Adenine. Deoxyadenosine + Orthophosphate <=> Adenine + 2-Deoxy-D-ribose 1-phosphate (R02557, EC 2.4.2.1). Catalysed by purine-nucleoside phosphorylase: HPAKL117_05570.
  1-(5'-Phosphoribosyl)-5-amino-4-imidazolecarboxamide <=> 5-Amino-4-imidazolecarboxyamide. 1-(5'-Phosphoribosyl)-5-amino-4-imidazolecarboxamide + Diphosphate <=> 5-Amino-4-imidazolecarboxyamide + 5-Phospho-alpha-D-ribose 1-diphosphate (R04378, EC 2.4.2.7). Catalysed by adenine phosphoribosyltransferase: HPAKL117_02700.
  Hypoxanthine <=> Deoxyinosine. Deoxyinosine + Orthophosphate <=> Hypoxanthine + 2-Deoxy-D-ribose 1-phosphate (R02748, EC 2.4.2.1). Catalysed by purine-nucleoside phosphorylase: HPAKL117_05570.
  IMP <=> GMP. IMP + Ammonia + NADP+ <=> GMP + NADPH + H+ (R01134, EC 1.7.1.7). Catalysed by GMP reductase: HPAKL117_04095.
  Dimethylallyl diphosphate <=> tRNA containing 6-isopentenyladenosine. Dimethylallyl diphosphate + tRNA adenine <=> Diphosphate + tRNA containing 6-isopentenyladenosine (R01122, EC 2.5.1.75). Catalysed by tRNA dimethylallyltransferase: miaA (HPAKL117_06765).
  2-Oxobutanoate <=> Propanoyl-CoA. 2 Oxidized ferredoxin + 2-Oxobutanoate + CoA <=> 2 Reduced ferredoxin + Propanoyl-CoA + CO2 + 2 H+ (R01199, EC 1.2.7.1). Catalysed by pyruvate ferredoxin oxidoreductase alpha subunit: porA; pyruvate ferredoxin oxidoreductase beta subunit: HPAKL117_05205; pyruvate ferredoxin oxidoreductase delta subunit: porD; pyruvate ferredoxin oxidoreductase gamma subunit: HPAKL117_05190.
  D-Fructose 1-phosphate <=> Glycerone phosphate. D-Fructose 1-phosphate <=> Glycerone phosphate + D-Glyceraldehyde (R02568, EC 4.1.2.13). Catalysed by fructose-bisphosphate aldolase, class II: HPAKL117_00880.
  beta-D-Glucose <=> beta-D-Glucose 6-phosphate. ATP + beta-D-Glucose <=> ADP + beta-D-Glucose 6-phosphate (R01600, EC 2.7.1.2). Catalysed by glucokinase: glk.
  CTP <=> CMP. CTP + H2O <=> CMP + Diphosphate (R00515, EC 3.6.1.-). Catalysed by nucleoside triphosphate pyrophosphatase: HPAKL117_05880.
  CMP <=> Cytidine. CMP + H2O <=> Cytidine + Orthophosphate (R00511, EC 3.1.3.5). Catalysed by 5'/3'-nucleotidase: surE.
  dCTP <=> dUTP. dCTP + H2O <=> dUTP + Ammonia (R02325, EC 3.5.4.13). Catalysed by dCTP deaminase: dcd (HPAKL117_05060).
  dUDP <=> dUMP. ATP + dUMP <=> ADP + dUDP (R02098, EC 2.7.4.9). Catalysed by dTMP kinase: tmk.
  L-Serine <=> Dehydroalanine. L-Serine <=> Dehydroalanine + H2O (R00590, EC 4.3.1.17). Catalysed by L-serine dehydratase: HPAKL117_00640.
  L-Serine <=> 5,10-Methylenetetrahydromethanopterin. L-Serine + 5,6,7,8-Tetrahydromethanopterin <=> 5,10-Methylenetetrahydromethanopterin + Glycine + H2O (R09099, EC 2.1.2.1). Catalysed by glycine hydroxymethyltransferase: HPAKL117_00915.
  Uroporphyrinogen I <=> Coproporphyrinogen I. Uroporphyrinogen I <=> Coproporphyrinogen I + 4 CO2 (R04972, EC 4.1.1.37). Catalysed by uroporphyrinogen decarboxylase: hemE.
  Hydroxyproline <=> L-1-Pyrroline-3-hydroxy-5-carboxylate. Hydroxyproline + NAD+ <=> L-1-Pyrroline-3-hydroxy-5-carboxylate + NADH + H+ (R03291, EC 1.5.1.2). Catalysed by pyrroline-5-carboxylate reductase: HPAKL117_05450.
  Hydroxyproline <=> L-1-Pyrroline-3-hydroxy-5-carboxylate. Hydroxyproline + NADP+ <=> L-1-Pyrroline-3-hydroxy-5-carboxylate + NADPH + H+ (R03293, EC 1.5.1.2). Catalysed by pyrroline-5-carboxylate reductase: HPAKL117_05450.
  alpha-D-Ribose 1-phosphate <=> D-Ribose 5-phosphate (R01057, EC 5.4.2.2, 5.4.2.7). Catalysed by phosphopentomutase: HPAKL117_05575; phosphomannomutase / phosphoglucomutase: HPAKL117_06055.
  UMP <=> UTP. UTP + H2O <=> UMP + Diphosphate (R00662, EC 3.6.1.-). Catalysed by nucleoside triphosphate pyrophosphatase: HPAKL117_05880.
  UMP <=> Uridine. UMP + H2O <=> Uridine + Orthophosphate (R00963, EC 3.1.3.5). Catalysed by 5'/3'-nucleotidase: surE.
  Thiamin diphosphate <=> Thiamin triphosphate. Thiamin diphosphate + ADP <=> Thiamin triphosphate + AMP (R11319, EC 2.7.4.3). Catalysed by adenylate kinase: adk.
  2-Polyprenyl-6-methoxy-1,4-benzoquinone <=> 2-Polyprenyl-3-methyl-6-methoxy-1,4-benzoquinone. 2-Polyprenyl-6-methoxy-1,4-benzoquinone + S-Adenosyl-L-methionine <=> 2-Polyprenyl-3-methyl-6-methoxy-1,4-benzoquinone + S-Adenosyl-L-homocysteine (R08774). Catalysed by demethylmenaquinone methyltransferase / 2-methoxy-6-polyprenyl-1,4-benzoquinol methylase: ubiE.
  Carboxynorspermidine <=> Norspermidine. Carboxynorspermidine <=> Norspermidine + CO2 (R09082, EC 4.1.1.96). Catalysed by carboxynorspermidine decarboxylase: HPAKL117_00090.
  meso-2,6-Diaminoheptanedioate <=> UDP-N-acetylmuramoyl-L-alanyl-gamma-D-glutamyl-meso-2,6-diaminopimelate. ATP + UDP-N-acetylmuramoyl-L-alanyl-D-glutamate + meso-2,6-Diaminoheptanedioate <=> ADP + Orthophosphate + UDP-N-acetylmuramoyl-L-alanyl-gamma-D-glutamyl-meso-2,6-diaminopimelate (R02788, EC 6.3.2.13). Catalysed by UDP-N-acetylmuramoyl-L-alanyl-D-glutamate--2,6-diaminopimelate ligase: murE (HPAKL117_07180).
  UDP-N-acetylmuramoyl-L-alanyl-gamma-D-glutamyl-meso-2,6-diaminopimelate <=> UDP-N-acetylmuramoyl-L-alanyl-D-glutamyl-6-carboxy-L-lysyl-D-alanyl-D-alanine. ATP + UDP-N-acetylmuramoyl-L-alanyl-gamma-D-glutamyl-meso-2,6-diaminopimelate + D-Alanyl-D-alanine <=> ADP + Orthophosphate + UDP-N-acetylmuramoyl-L-alanyl-D-glutamyl-6-carboxy-L-lysyl-D-alanyl-D-alanine (R04617, EC 6.3.2.10). Catalysed by UDP-N-acetylmuramoyl-tripeptide--D-alanyl-D-alanine ligase: HPAKL117_03505.
  UDP-N-acetylmuramoyl-L-alanyl-D-glutamyl-6-carboxy-L-lysyl-D-alanyl-D-alanine <=> Undecaprenyl-diphospho-N-acetylmuramoyl-L-alanyl-D-glutamyl-meso-2,6-diaminopimeloyl-D-alanyl-D-alanine. UDP-N-acetylmuramoyl-L-alanyl-D-glutamyl-6-carboxy-L-lysyl-D-alanyl-D-alanine + di-trans,poly-cis-Undecaprenyl phosphate <=> UMP + Undecaprenyl-diphospho-N-acetylmuramoyl-L-alanyl-D-glutamyl-meso-2,6-diaminopimeloyl-D-alanyl-D-alanine (R05630, EC 2.7.8.13). Catalysed by phospho-N-acetylmuramoyl-pentapeptide-transferase: mraY (HPAKL117_02470).
  Undecaprenyl-diphospho-N-acetylmuramoyl-L-alanyl-D-glutamyl-meso-2,6-diaminopimeloyl-D-alanyl-D-alanine <=> Undecaprenyl-diphospho-N-acetylmuramoyl-(N-acetylglucosamine)-L-alanyl-D-glutamyl-meso-2,6-diaminopimeloyl-D-alanyl-D-alanine. Undecaprenyl-diphospho-N-acetylmuramoyl-L-alanyl-D-glutamyl-meso-2,6-diaminopimeloyl-D-alanyl-D-alanine + UDP-N-acetyl-alpha-D-glucosamine <=> Undecaprenyl-diphospho-N-acetylmuramoyl-(N-acetylglucosamine)-L-alanyl-D-glutamyl-meso-2,6-diaminopimeloyl-D-alanyl-D-alanine + UDP (R05032, EC 2.4.1.227). Catalysed by UDP-N-acetylglucosamine--N-acetylmuramyl-(pentapeptide) pyrophosphoryl-undecaprenol N-acetylglucosamine transferase: murG (HPAKL117_05435).
  (Indol-3-yl)acetamide <=> Indole-3-acetate. (Indol-3-yl)acetamide + H2O <=> Indole-3-acetate + Ammonia (R03096, EC 3.5.1.4). Catalysed by amidase: amiE.
  3-Hydroxyanthranilate <=> Cinnavalininate. 2 3-Hydroxyanthranilate + 4 Oxygen <=> Cinnavalininate + 2 Superoxide + 2 Hydrogen peroxide + 2 H+ (R02670, EC 1.11.1.6). Catalysed by catalase: HPAKL117_02425, HPAKL117_04190.
  Nicotinate D-ribonucleotide <=> Nicotinate D-ribonucleoside. Nicotinate D-ribonucleotide + H2O <=> Nicotinate D-ribonucleoside + Orthophosphate (R03346, EC 3.1.3.5). Catalysed by 5'/3'-nucleotidase: surE.
  Nicotinate D-ribonucleoside <=> Nicotinate. Nicotinate D-ribonucleoside + Orthophosphate <=> Nicotinate + alpha-D-Ribose 1-phosphate + H+ (R02295, EC 2.4.2.1). Catalysed by purine-nucleoside phosphorylase: HPAKL117_05570.
  NAD+ <=> NADP+. ATP + NAD+ <=> ADP + NADP+ (R00104, EC 2.7.1.23). Catalysed by NAD+ kinase: HPAKL117_07425.
  NAD+ <=> Nicotinamide. NAD+ + Histone N6-acetyl-L-lysine + H2O <=> Nicotinamide + Histone-L-lysine + O-Acetyl-ADP-ribose + H+ (R10633, EC 2.3.1.286). Catalysed by NAD-dependent protein deacetylase/lipoamidase: HPAKL117_05975.
  NAD+ <=> Nicotinamide. NAD+ + Protein N6-acetyl-L-lysine + H2O <=> Nicotinamide + Protein lysine + O-Acetyl-ADP-ribose + H+ (R10634, EC 2.3.1.286). Catalysed by NAD-dependent protein deacetylase/lipoamidase: HPAKL117_05975.
  dGDP <=> dGMP. ATP + dGMP <=> ADP + dGDP (R02090, EC 2.7.4.8). Catalysed by guanylate kinase: gmk.
  L-Alanine <=> Pyruvate. L-Alanine + NAD+ + H2O <=> Pyruvate + Ammonia + NADH + H+ (R00396, EC 1.4.1.1). Catalysed by alanine dehydrogenase: HPAKL117_07410.
  L-Alanine <=> D-Alanine (R00401, EC 5.1.1.1). Catalysed by alanine racemase: HPAKL117_04505.
  4-Guanidinobutanamide <=> 4-Guanidinobutanoate. 4-Guanidinobutanamide + H2O <=> 4-Guanidinobutanoate + Ammonia (R03180, EC 3.5.1.4). Catalysed by amidase: amiE.
  Indole <=> L-Tryptophan. L-Serine + Indole <=> L-Tryptophan + H2O (R00674, EC 4.2.1.20). Catalysed by tryptophan synthase alpha chain: trpA; tryptophan synthase beta chain: HPAKL117_06070.
  O-Phospho-L-serine <=> L-Cysteine. O-Phospho-L-serine + Hydrogen sulfide <=> L-Cysteine + Orthophosphate (R07274, EC 2.5.1.47). Catalysed by cysteine synthase: HPAKL117_00520.
  Thiamine <=> 5-(2-Hydroxyethyl)-4-methylthiazole + 4-Amino-5-hydroxymethyl-2-methylpyrimidine. Thiamine + H2O <=> 4-Amino-5-hydroxymethyl-2-methylpyrimidine + 5-(2-Hydroxyethyl)-4-methylthiazole + H+ (R02133, EC 3.5.99.2). Catalysed by thiaminase (transcriptional activator TenA): HPAKL117_06115.
  4-Amino-5-aminomethyl-2-methylpyrimidine <=> 4-Amino-5-hydroxymethyl-2-methylpyrimidine. 4-Amino-5-aminomethyl-2-methylpyrimidine + H2O <=> 4-Amino-5-hydroxymethyl-2-methylpyrimidine + Ammonia (R09993, EC 3.5.99.2). Catalysed by thiaminase (transcriptional activator TenA): HPAKL117_06115.
  dTTP <=> dTMP. dTTP + H2O <=> dTMP + Diphosphate (R11323, EC 3.6.1.-). Catalysed by nucleoside triphosphate pyrophosphatase: HPAKL117_05880.
  Thymidine <=> dTMP. dTMP + H2O <=> Thymidine + Orthophosphate (R01569, EC 3.1.3.5). Catalysed by 5'/3'-nucleotidase: surE.
  7,8-Diaminononanoate <=> 8-Amino-7-(carboxyamino)nonanoate. 7,8-Diaminononanoate + CO2 <=> 8-Amino-7-(carboxyamino)nonanoate (R12933, EC 6.3.3.3). Catalysed by dethiobiotin synthetase: HPAKL117_00125.
  Biotin <=> Biotinyl-5'-AMP. ATP + Biotin <=> Diphosphate + Biotinyl-5'-AMP (R01074, EC 6.3.4.15). Catalysed by BirA family transcriptional regulator, biotin operon repressor / biotin---[acetyl-CoA-carboxylase] ligase: HPAKL117_05365.
  Biotinyl-5'-AMP <=> Holo-[carboxylase]. Biotinyl-5'-AMP + Apo-[carboxylase] <=> AMP + Holo-[carboxylase] (R05145, EC 6.3.4.15). Catalysed by BirA family transcriptional regulator, biotin operon repressor / biotin---[acetyl-CoA-carboxylase] ligase: HPAKL117_05365.
  Urea <=> HCO3-. Urea + 2 H2O <=> HCO3- + 2 Ammonia (R13420, EC 3.5.1.5). Catalysed by urease subunit alpha: ureB (HPAKL117_00350); urease subunit gamma/beta: HPAKL117_00355.
  HCO3- <=> CO2. HCO3- + H+ <=> CO2 + H2O (R10092, EC 4.2.1.1). Catalysed by carbonic anhydrase: HPAKL117_00020; carbonic anhydrase: HPAKL117_05615.
  Reduced FMN <=> Prenylated FMNH2. Dimethylallyl phosphate + Reduced FMN <=> Prenylated FMNH2 + Orthophosphate (R11225, EC 2.5.1.129). Catalysed by flavin prenyltransferase: HPAKL117_07085.
  Trimethylamine <=> Trimethylamine N-oxide. Trimethylamine + 2 Ferricytochrome c + H2O <=> Trimethylamine N-oxide + 2 Ferrocytochrome c + 2 H+ (R02560, EC 1.7.2.3). Catalysed by trimethylamine-N-oxide reductase (cytochrome c): HPAKL117_04885.
  Molybdoenzyme molybdenum cofactor <=> Guanylyl molybdenum cofactor. Molybdoenzyme molybdenum cofactor + GTP <=> Guanylyl molybdenum cofactor + Diphosphate (R11581, EC 2.7.7.77). Catalysed by molybdenum cofactor guanylyltransferase: HPAKL117_03665.
  Propanoate <=> Propanoyl phosphate. ATP + Propanoate <=> ADP + Propanoyl phosphate (R01353, EC 2.7.2.1). Catalysed by acetate kinase: HPAKL117_04325.
  Agmatine <=> N-Carbamoylputrescine. Agmatine + H2O <=> N-Carbamoylputrescine + Ammonia (R01416, EC 3.5.3.12). Catalysed by agmatine deiminase: HPAKL117_00215.
  N-Carbamoylputrescine <=> Putrescine. N-Carbamoylputrescine + H2O <=> Putrescine + CO2 + Ammonia (R01152, EC 3.5.1.53). Catalysed by N-carbamoylputrescine amidase: HPAKL117_03600.
  Carboxyspermidine <=> Spermidine. Carboxyspermidine <=> Spermidine + CO2 (R09081, EC 4.1.1.96). Catalysed by carboxynorspermidine decarboxylase: HPAKL117_00090.
  Agmatine <=> N1-[(S)-3-amino-3-carboxypropyl]agmatine. N1-[(S)-3-amino-3-carboxypropyl]agmatine + NADP+ + H2O <=> Agmatine + L-Aspartate 4-semialdehyde + NADPH + H+ (R13291, EC 1.5.1.55). Catalysed by carboxyaminopropylagmatine dehydrogenase: HPAKL117_07255.
  L-Glutamate 5-semialdehyde <=> L-Glutamate. L-Glutamate 5-semialdehyde + NAD+ + H2O <=> L-Glutamate + NADH + H+ (R00245, EC 1.2.1.88). Catalysed by RHH-type transcriptional regulator, proline utilization regulon repressor / proline dehydrogenase / delta 1-pyrroline-5-carboxylate dehydrogenase: HPAKL117_00255.
  sn-Glycerol 3-phosphate <=> Glycerone phosphate. sn-Glycerol 3-phosphate + NAD+ <=> Glycerone phosphate + NADH + H+ (R00842, EC 1.1.1.94). Catalysed by glycerol-3-phosphate dehydrogenase (NAD(P)+): gpsA (HPAKL117_04605).
  sn-Glycerol 3-phosphate <=> Glycerone phosphate. sn-Glycerol 3-phosphate + NADP+ <=> Glycerone phosphate + NADPH + H+ (R00844, EC 1.1.1.94). Catalysed by glycerol-3-phosphate dehydrogenase (NAD(P)+): gpsA.
  sn-Glycerol 3-phosphate <=> 1-Acyl-sn-glycerol 3-phosphate. Acyl phosphate + sn-Glycerol 3-phosphate <=> 1-Acyl-sn-glycerol 3-phosphate + Orthophosphate (R12241, EC 2.3.1.275). Catalysed by acyl phosphate:glycerol-3-phosphate acyltransferase: HPAKL117_07265.
  1-Organyl-2-lyso-sn-glycero-3-phosphocholine <=> 1-Radyl-2-acyl-sn-glycero-3-phosphocholine. 1-Radyl-2-acyl-sn-glycero-3-phosphocholine + H2O <=> 1-Organyl-2-lyso-sn-glycero-3-phosphocholine + Carboxylate (R07387, EC 3.1.1.4). Catalysed by phospholipase A1/A2: HPAKL117_02500.
  1,2-Diacyl-sn-glycerol <=> Phosphatidate. ATP + 1,2-Diacyl-sn-glycerol <=> ADP + Phosphatidate (R02240, EC 2.7.1.107). Catalysed by diacylglycerol kinase (ATP): HPAKL117_03310.
  CDP-diacylglycerol <=> Phosphatidylglycerophosphate. CDP-diacylglycerol + sn-Glycerol 3-phosphate <=> CMP + Phosphatidylglycerophosphate (R01801, EC 2.7.8.5). Catalysed by CDP-diacylglycerol---glycerol-3-phosphate 3-phosphatidyltransferase: HPAKL117_02100.
  Phosphatidylglycerophosphate <=> Phosphatidylglycerol. Phosphatidylglycerophosphate + H2O <=> Phosphatidylglycerol + Orthophosphate (R02029, EC 3.1.3.27). Catalysed by phosphatidylglycerophosphatase A: HPAKL117_03490.
  D-Glucose 6-phosphate <=> D-Glucose. ATP + D-Glucose <=> ADP + D-Glucose 6-phosphate (R00299, EC 2.7.1.2). Catalysed by glucokinase: glk.
  D-Glucose 6-phosphate <=> D-Fructose 6-phosphate (R00771, EC 5.3.1.9). Catalysed by glucose-6-phosphate isomerase: pgi.
  Glutathione <=> Cys-Gly. Glutathione + H2O <=> Cys-Gly + L-Glutamate (R00494, EC 3.4.19.13). Catalysed by gamma-glutamyltranspeptidase / glutathione hydrolase: HPAKL117_05245.
  Cys-Gly <=> Glycine + L-Cysteine. Cys-Gly + H2O <=> L-Cysteine + Glycine (R00899, EC 3.4.11.1). Catalysed by leucyl aminopeptidase: HPAKL117_02690.
  Glutathione <=> (5-L-Glutamyl)-L-amino acid. Glutathione + L-Amino acid <=> Cys-Gly + (5-L-Glutamyl)-L-amino acid (R01262, EC 2.3.2.2). Catalysed by gamma-glutamyltranspeptidase / glutathione hydrolase: HPAKL117_05245.
  R-S-Glutathione <=> R-S-Cysteinylglycine. R-S-Glutathione + H2O <=> R-S-Cysteinylglycine + L-Glutamate (R03916, EC 2.3.2.2). Catalysed by gamma-glutamyltranspeptidase / glutathione hydrolase: HPAKL117_05245.
  R-S-Cysteinylglycine <=> S-Substituted L-cysteine. R-S-Cysteinylglycine + H2O <=> S-Substituted L-cysteine + Glycine (R04951, EC 3.4.11.1). Catalysed by leucyl aminopeptidase: HPAKL117_02690.
  L-Fuculose 1-phosphate <=> Glycerone phosphate. L-Fuculose 1-phosphate <=> Glycerone phosphate + (S)-Lactaldehyde (R02262, EC 4.1.2.17). Catalysed by L-fuculose-phosphate aldolase: HPAKL117_00550.
  Nitroalkane <=> Nitrite. Ethylnitronate + Oxygen + Reduced FMN <=> Acetaldehyde + Nitrite + FMN + H2O (R00025, EC 1.13.12.16). Catalysed by nitronate monooxygenase: HPAKL117_03685.
  4-Hydroxy-2-oxoglutarate <=> Glyoxylate. 4-Hydroxy-2-oxoglutarate <=> Pyruvate + Glyoxylate (R00470, EC 4.1.3.42). Catalysed by 2-dehydro-3-deoxyphosphogluconate aldolase / (4S)-4-hydroxy-2-oxoglutarate aldolase: HPAKL117_05145.
  L-Asparagine <=> L-Aspartate. L-Asparagine + H2O <=> L-Aspartate + Ammonia (R00485, EC 3.5.1.1). Catalysed by L-asparaginase: HPAKL117_03410.
  Formamide <=> Ammonia. Formamide + H2O <=> Formate + Ammonia (R00524, EC 3.5.1.49). Catalysed by formamidase: amiF (HPAKL117_05870).
  ITP <=> IDP. ATP + IDP <=> ADP + ITP (R00722, EC 2.7.4.6). Catalysed by nucleoside-diphosphate kinase: ndk.
  Ethanol <=> Acetaldehyde. Ethanol + NADP+ <=> Acetaldehyde + NADPH + H+ (R00746, EC 1.1.1.2). Catalysed by alcohol dehydrogenase (NADP+): HPAKL117_05170.
  2-Oxosuccinamate <=> Oxaloacetate. 2-Oxosuccinamate + H2O <=> Oxaloacetate + Ammonia (R00348, EC 3.5.1.3). Catalysed by omega-amidase: HPAKL117_01540.
  Acyl-[acyl-carrier protein] <=> trans-2,3-Dehydroacyl-[acyl-carrier protein]. Acyl-[acyl-carrier protein] + NADP+ <=> trans-2,3-Dehydroacyl-[acyl-carrier protein] + NADPH + H+ (R01404, EC 1.3.1.10). Catalysed by enoyl-[acyl-carrier protein] reductase I: HPAKL117_00970.
  Deoxycytidine <=> dCMP. dCMP + H2O <=> Deoxycytidine + Orthophosphate (R01664, EC 3.1.3.5). Catalysed by 5'/3'-nucleotidase: surE.
  (R)-S-Lactoylglutathione <=> (R)-Lactate. (R)-S-Lactoylglutathione + H2O <=> Glutathione + (R)-Lactate (R01736, EC 3.1.2.6). Catalysed by hydroxyacylglutathione hydrolase: HPAKL117_03875.
  Arachidonate <=> Phosphatidylcholine. Phosphatidylcholine + H2O <=> 1-Acyl-sn-glycero-3-phosphocholine + Arachidonate (R01317, EC 3.1.1.4). Catalysed by phospholipase A1/A2: HPAKL117_02500.
  Nicotinamide-beta-riboside <=> Nicotinamide. Nicotinamide-beta-riboside + Orthophosphate <=> Nicotinamide + alpha-D-Ribose 1-phosphate (R02294, EC 2.4.2.1). Catalysed by purine-nucleoside phosphorylase: HPAKL117_05570.
  Nicotinamide-beta-riboside <=> Nicotinamide D-ribonucleotide. Nicotinamide D-ribonucleotide + H2O <=> Nicotinamide-beta-riboside + Orthophosphate (R02323, EC 3.1.3.5). Catalysed by 5'/3'-nucleotidase: surE.
  Nicotinamide D-ribonucleotide <=> NAD+. ATP + Nicotinamide D-ribonucleotide <=> Diphosphate + NAD+ (R00137, EC 2.7.7.18). Catalysed by nicotinate-nucleotide adenylyltransferase: HPAKL117_06355.
  Deoxyuridine <=> dUMP. dUMP + H2O <=> Deoxyuridine + Orthophosphate (R02102, EC 3.1.3.5). Catalysed by 5'/3'-nucleotidase: surE.
  Deoxyuridine <=> Uracil. Deoxyuridine + Orthophosphate <=> Uracil + 2-Deoxy-D-ribose 1-phosphate (R02484, EC 2.4.2.1). Catalysed by purine-nucleoside phosphorylase: HPAKL117_05570.
  beta-D-Fructose 6-phosphate <=> alpha-D-Glucose 6-phosphate. alpha-D-Glucose 6-phosphate <=> beta-D-Fructose 6-phosphate (R02740, EC 5.3.1.9). Catalysed by glucose-6-phosphate isomerase: pgi.
  2-Deoxy-D-ribose 1-phosphate <=> 2-Deoxy-D-ribose 5-phosphate (R02749, EC 5.4.2.7). Catalysed by phosphopentomutase: HPAKL117_05575.
  3-Oxoacyl-[acyl-carrier protein] <=> (3R)-3-Hydroxyacyl-[acyl-carrier protein]. (3R)-3-Hydroxyacyl-[acyl-carrier protein] + NADP+ <=> 3-Oxoacyl-[acyl-carrier protein] + NADPH + H+ (R02767, EC 1.1.1.100). Catalysed by 3-oxoacyl-[acyl-carrier protein] reductase: fabG.
  (3R)-3-Hydroxyacyl-[acyl-carrier protein] <=> trans-2,3-Dehydroacyl-[acyl-carrier protein]. (3R)-3-Hydroxyacyl-[acyl-carrier protein] <=> trans-2,3-Dehydroacyl-[acyl-carrier protein] + H2O (R10208, EC 4.2.1.59). Catalysed by 3-hydroxyacyl-[acyl-carrier-protein] dehydratase: fabZ.
  UDP-N-acetylmuramoyl-L-alanine <=> UDP-N-acetylmuramoyl-L-alanyl-D-glutamate. ATP + UDP-N-acetylmuramoyl-L-alanine + D-Glutamate <=> ADP + Orthophosphate + UDP-N-acetylmuramoyl-L-alanyl-D-glutamate (R02783, EC 6.3.2.9). Catalysed by UDP-N-acetylmuramoylalanine--D-glutamate ligase: murD (HPAKL117_02475).
  UDP-N-acetylmuramoyl-L-alanyl-gamma-D-glutamyl-L-lysine <=> UDPMurNAc(oyl-L-Ala-D-gamma-Glu-L-Lys-D-Ala-D-Ala). ATP + UDP-N-acetylmuramoyl-L-alanyl-gamma-D-glutamyl-L-lysine + D-Alanyl-D-alanine <=> ADP + Orthophosphate + UDPMurNAc(oyl-L-Ala-D-gamma-Glu-L-Lys-D-Ala-D-Ala) (R04573, EC 6.3.2.10). Catalysed by UDP-N-acetylmuramoyl-tripeptide--D-alanyl-D-alanine ligase: HPAKL117_03505.
  UDPMurNAc(oyl-L-Ala-D-gamma-Glu-L-Lys-D-Ala-D-Ala) <=> MurAc(oyl-L-Ala-D-gamma-Glu-L-Lys-D-Ala-D-Ala)-diphospho-undecaprenol. UDPMurNAc(oyl-L-Ala-D-gamma-Glu-L-Lys-D-Ala-D-Ala) + di-trans,poly-cis-Undecaprenyl phosphate <=> UMP + MurAc(oyl-L-Ala-D-gamma-Glu-L-Lys-D-Ala-D-Ala)-diphospho-undecaprenol (R05629, EC 2.7.8.13). Catalysed by phospho-N-acetylmuramoyl-pentapeptide-transferase: mraY.
  MurAc(oyl-L-Ala-D-gamma-Glu-L-Lys-D-Ala-D-Ala)-diphospho-undecaprenol <=> Undecaprenyl-diphospho-N-acetylmuramoyl-(N-acetylglucosamine)-L-alanyl-gamma-D-glutamyl-L-lysyl-D-alanyl-D-alanine. MurAc(oyl-L-Ala-D-gamma-Glu-L-Lys-D-Ala-D-Ala)-diphospho-undecaprenol + UDP-N-acetyl-alpha-D-glucosamine <=> Undecaprenyl-diphospho-N-acetylmuramoyl-(N-acetylglucosamine)-L-alanyl-gamma-D-glutamyl-L-lysyl-D-alanyl-D-alanine + UDP (R05662, EC 2.4.1.227). Catalysed by UDP-N-acetylglucosamine--N-acetylmuramyl-(pentapeptide) pyrophosphoryl-undecaprenol N-acetylglucosamine transferase: murG.
  Pantetheine <=> Pantetheine 4'-phosphate. ATP + Pantetheine <=> ADP + Pantetheine 4'-phosphate (R02971, EC 2.7.1.33). Catalysed by type III pantothenate kinase: HPAKL117_04125.
  UDP-N-acetylmuramoyl-L-alanine <=> UDP-N-acetylmuramate. ATP + UDP-N-acetylmuramate + L-Alanine <=> ADP + Orthophosphate + UDP-N-acetylmuramoyl-L-alanine (R03193, EC 6.3.2.8). Catalysed by UDP-N-acetylmuramate--alanine ligase: murC (HPAKL117_02945).
  2',3'-Cyclic AMP <=> 3'-AMP. 2',3'-Cyclic AMP + H2O <=> 3'-AMP (R03537, EC 3.1.4.16). Catalysed by 2',3'-cyclic-nucleotide 2'-phosphodiesterase / 3'-nucleotidase: HPAKL117_00505.
  3'-AMP <=> Adenosine. 3'-AMP + H2O <=> Adenosine + Orthophosphate (R01562, EC 3.1.3.6). Catalysed by 2',3'-cyclic-nucleotide 2'-phosphodiesterase / 3'-nucleotidase: HPAKL117_00505; 5'/3'-nucleotidase: surE.
  2',3'-Cyclic UMP <=> 3'-UMP. 2',3'-Cyclic UMP + H2O <=> 3'-UMP (R03538, EC 3.1.4.16). Catalysed by 2',3'-cyclic-nucleotide 2'-phosphodiesterase / 3'-nucleotidase: HPAKL117_00505.
  3'-UMP <=> Uridine. 3'-UMP + H2O <=> Uridine + Orthophosphate (R01877, EC 3.1.3.6). Catalysed by 2',3'-cyclic-nucleotide 2'-phosphodiesterase / 3'-nucleotidase: HPAKL117_00505; 5'/3'-nucleotidase: surE.
  Carbamate <=> Carbamoyl phosphate. ATP + Carbamate <=> ADP + Carbamoyl phosphate (R01395, EC 6.3.5.5). Catalysed by carbamoyl-phosphate synthase large subunit: carB; carbamoyl-phosphate synthase small subunit: HPAKL117_05865.
  D-Allose 6-phosphate <=> D-Allulose 6-phosphate (R09030, EC 5.3.1.6). Catalysed by ribose 5-phosphate isomerase B: HPAKL117_02710.
  Selenophosphoric acid <=> L-Selenocysteinyl-tRNA(Sec). L-Seryl-tRNA(Sec) + Selenophosphoric acid <=> L-Selenocysteinyl-tRNA(Sec) + Orthophosphate (R08219, EC 2.9.1.1). Catalysed by L-seryl-tRNA(Ser) seleniumtransferase: HPAKL117_07285.
  Linoleate <=> Phosphatidylcholine. Phosphatidylcholine + H2O <=> 1-Acyl-sn-glycero-3-phosphocholine + Linoleate (R07064, EC 3.1.1.4). Catalysed by phospholipase A1/A2: HPAKL117_02500.
  Glutaminyl-tRNA <=> L-Glutamyl-tRNA(Gln). Glutaminyl-tRNA + L-Glutamate + Orthophosphate + ADP <=> L-Glutamyl-tRNA(Gln) + L-Glutamine + ATP + H2O (R03905, EC 6.3.5.7). Catalysed by aspartyl-tRNA(Asn)/glutamyl-tRNA(Gln) amidotransferase subunit A: gatA (HPAKL117_03980); aspartyl-tRNA(Asn)/glutamyl-tRNA(Gln) amidotransferase subunit B: gatB (HPAKL117_03120); aspartyl-tRNA(Asn)/glutamyl-tRNA(Gln) amidotransferase subunit C: gatC (HPAKL117_04665).
  L-Glutamyl-tRNA(Gln) <=> L-Glutamate. ATP + L-Glutamate + tRNA(Gln) <=> AMP + Diphosphate + L-Glutamyl-tRNA(Gln) (R03651, EC 6.1.1.24). Catalysed by nondiscriminating glutamyl-tRNA synthetase: HPAKL117_03045.
  2',3'-Cyclic CMP <=> 3'-CMP. 2',3'-Cyclic CMP + H2O <=> 3'-CMP (R03929, EC 3.1.4.16). Catalysed by 2',3'-cyclic-nucleotide 2'-phosphodiesterase / 3'-nucleotidase: HPAKL117_00505.
  3'-CMP <=> Cytidine. 3'-CMP + H2O <=> Cytidine + Orthophosphate (R02370, EC 3.1.3.6). Catalysed by 2',3'-cyclic-nucleotide 2'-phosphodiesterase / 3'-nucleotidase: HPAKL117_00505; 5'/3'-nucleotidase: surE.
  L-Selenocystathionine <=> Selenohomocysteine. L-Selenocystathionine + H2O <=> Selenohomocysteine + Ammonia + Pyruvate (R04941, EC 4.4.1.13). Catalysed by cysteine-S-conjugate beta-lyase: HPAKL117_00515.
  L-Selenomethionine <=> Selenomethionyl-tRNA(Met). ATP + L-Selenomethionine + tRNA(Met) <=> AMP + Diphosphate + Selenomethionyl-tRNA(Met) (R04773, EC 6.1.1.10). Catalysed by methionyl-tRNA synthetase: HPAKL117_04850.
  2',3'-Cyclic GMP <=> Guanosine 3'-phosphate. 2',3'-Cyclic GMP + H2O <=> Guanosine 3'-phosphate (R05135, EC 3.1.4.16). Catalysed by 2',3'-cyclic-nucleotide 2'-phosphodiesterase / 3'-nucleotidase: HPAKL117_00505.
  Guanosine 3'-phosphate <=> Guanosine. Guanosine 3'-phosphate + H2O <=> Guanosine + Orthophosphate (R02148, EC 3.1.3.6). Catalysed by 2',3'-cyclic-nucleotide 2'-phosphodiesterase / 3'-nucleotidase: HPAKL117_00505; 5'/3'-nucleotidase: surE.
  1-(1-Alkenyl)-sn-glycero-3-phosphoethanolamine <=> O-1-Alk-1-enyl-2-acyl-sn-glycero-3-phosphoethanolamine. O-1-Alk-1-enyl-2-acyl-sn-glycero-3-phosphoethanolamine + H2O <=> 1-(1-Alkenyl)-sn-glycero-3-phosphoethanolamine + Carboxylate (R07379, EC 3.1.1.4). Catalysed by phospholipase A1/A2: HPAKL117_02500.
  (S)-2-Aminobutanoate <=> 2-Oxobutanoate. (S)-2-Aminobutanoate + 2-Oxoglutarate <=> 2-Oxobutanoate + L-Glutamate (R10991, EC 2.6.1.42). Catalysed by branched-chain amino acid aminotransferase: HPAKL117_07045.
  H. pylori KDO2-lipid IVA <=> Stearoyl-KDO2-lipid IVA. Octadecanoyl-[acyl-carrier protein] + H. pylori KDO2-lipid IVA <=> Stearoyl-KDO2-lipid IVA + Acyl-carrier protein (R12193, EC 2.3.1.-). Catalysed by Kdo2-lipid IVA lauroyltransferase/acyltransferase: HPAKL117_01395.
  Stearoyl-KDO2-lipid IVA <=> H. pylori KDO2-lipid A. Tetradecanoyl-[acp] + Stearoyl-KDO2-lipid IVA <=> H. pylori KDO2-lipid A + Acyl-carrier protein (R12194, EC 2.3.1.-). Catalysed by Kdo2-lipid IVA 3' secondary acyltransferase: HPAKL117_01345.
  Acyl-[acyl-carrier protein] <=> Acyl phosphate. Acyl-[acyl-carrier protein] + Orthophosphate <=> Acyl phosphate + Acyl-carrier protein (R12240, EC 2.3.1.274). Catalysed by phosphate acyltransferase: HPAKL117_01000.
  Acyl-[acyl-carrier protein] + Malonyl-[acyl-carrier protein] <=> 3-Oxoacyl-[acyl-carrier protein] + CO2 + Acyl-carrier protein (R02768, EC 2.3.1.179). Catalysed by 3-oxoacyl-[acyl-carrier-protein] synthase II: HPAKL117_02635.

Other genes on the map
  HPAKL117_00715: cbb3-type cytochrome c oxidase subunit I [K00404; EC 7.1.1.9]
  HPAKL117_00720: cbb3-type cytochrome c oxidase subunit II [K00405]
  HPAKL117_00730: cytochrome c oxidase, cbb3-type, subunit III [K00406]
  HPAKL117_00725: cytochrome c oxidase, cbb3-type, CcoQ subunit [K00407]
  HPAKL117_07630: ubiquinol-cytochrome c reductase, iron-sulfur subunit [K00411; EC 7.1.1.8]
  HPAKL117_07635: ubiquinol cytochrome c oxidoreductase, cytochrome b subunit FbcH [K00412]
  HPAKL117_07640: ubiquinol cytochrome c oxidoreductase, cytochrome c1 subunit [K00413]
  HPAKL117_03970: F0F1 ATP synthase subunit A [K02108]
  HPAKL117_05345: F0F1 ATP synthase subunit B [K02109]
  HPAKL117_05350: F0F1 ATP synthase subunit B' [K02109]
  HPAKL117_05740: F0F1 ATP synthase subunit C [K02110]
  HPAKL117_05335: F0F1 ATP synthase subunit alpha [K02111; EC 7.1.2.2, 7.2.2.1]
  HPAKL117_05325: F0F1 ATP synthase subunit beta [K02112; EC 7.1.2.2, 7.2.2.1]
  atpC (HPAKL117_05320): F0F1 ATP synthase subunit epsilon [K02114]
  HPAKL117_05330: F0F1 ATP synthase subunit gamma [K02115]
  HPAKL117_01390: lipopolysaccharide heptosyltransferase-1 [K02841; EC 2.4.99.23]
  HPAKL117_05640: ADP-heptose--LPS heptosyltransferase II [K02843; EC 2.4.99.24]
  HPAKL117_01985: hypothetical protein [K02847; EC 2.4.99.26]
  HPAKL117_00795: lipopolysaccharide 1,2-glucosyltransferase (rfaJ) [K03279; EC 2.4.1.58]
  HPAKL117_06770: lipopolysaccharide 1,2-glucosyltransferase [K03279; EC 2.4.1.58]
  HPAKL117_07650: cell division protein [K03587; EC 3.4.16.4]
  HPAKL117_02825: penicillin-binding protein 1A [K05366; EC 2.4.99.28, 3.4.16.4]
  HPAKL117_07690: penicillin-binding protein 2 [K05515; EC 3.4.16.4]
  HPAKL117_05805: cytochrome c-553 [K08738]

This pathway is Metabolic pathways - Helicobacter pylori Aklavik117.
KEGG pathway hpya01100

Modules complete in this genome
  Cysteine biosynthesis, serine => cysteine (M00021)
  Shikimate pathway, phosphoenolpyruvate + erythrose-4P => chorismate (M00022)
  Tryptophan biosynthesis, chorismate => tryptophan (M00023)
  Adenine ribonucleotide biosynthesis, IMP => ADP,ATP (M00049)
  Guanine ribonucleotide biosynthesis, IMP => GDP,GTP (M00050)
  Pyrimidine ribonucleotide biosynthesis, UMP => UDP/UTP,CDP/CTP (M00052)
  Cytochrome c oxidase, cbb3-type (M00156)
  Deoxyribonucleotide biosynthesis, ADP/GDP/CDP/UDP => dATP/dGTP/dCTP/dUTP (M00053)
  CMP-KDO biosynthesis, ribulose-5P => CMP-KDO (M00063)
  ADP-LDmanHep biosynthesis, sedoheptulose-7P => ADP-LDmanHep (M00064)
  NADH:quinone oxidoreductase, prokaryotes (M00144)
  Citrate cycle, first carbon oxidation, oxaloacetate => 2-oxoglutarate (M00010)
  PRPP biosynthesis, ribose-5P => PRPP (M00005)
  Pentose phosphate pathway, non-oxidative phase, fructose-6P => ribose-5P (M00007)
  Entner-Doudoroff pathway, glucose-6P => glyceraldehyde-3P + pyruvate (M00008)
  Threonine biosynthesis, aspartate => homoserine => threonine (M00018)
  Coenzyme A biosynthesis, pantothenate => CoA (M00120)
  Heme biosynthesis, plants and bacteria, glutamate => heme (M00121)
  Biotin biosynthesis, pimeloyl-ACP/CoA => biotin (M00123)
  Cytochrome bc1 complex respiratory unit (M00151)
  UDP-Glc biosynthesis, Glc => UDP-Glc (M00549)
  F-type ATPase, prokaryotes and chloroplasts (M00157)
  Phosphate acetyltransferase-acetate kinase pathway, acetyl-CoA => acetate (M00579)
  Fatty acid biosynthesis, initiation (M00082)
  Fatty acid biosynthesis, elongation (M00083)
  Pyruvate oxidation, pyruvate => acetyl-CoA (M00307)
  Phosphatidylethanolamine (PE) biosynthesis, PA => PS => PE (M00093)
  KDO2-lipid A biosynthesis, Raetz pathway, non-LpxL-LpxM type (M00866)
  KDO2-lipid A modification pathway (M00867)
  Molybdenum cofactor biosynthesis, GTP => molybdenum cofactor (M00880)
  Menaquinone biosynthesis, modified futalosine pathway (M00931)
  Pyrimidine deoxyribonucleotide biosynthesis, UDP => dTTP (M00938)
  Proline degradation, proline => glutamate (M00970)
  UDP-GlcNAc biosynthesis, prokaryotes, Fru-6P => UDP-GlcNAc (M00909)
  Thiamine salvage pathway, HMP/HET => TMP (M00899)
  UDP-MurNAc biosynthesis, Fru-6P => UDP-MurNAc (M00995)
  GDP-L-Fuc biosynthesis, GDP-Man => GDP-L-Fuc (M01016)
  PreQ1 biosynthesis, GTP => 7-Aminomethyl-7-deazaguanine (M00988)
  CMP-Pse5Ac7Ac biosynthesis, UDP-GlcNAc => CMP-Pse5Ac7Ac (M01007)
